Path2Models BMID000000141062: Limonene and pinene degradation
Organism: Klebsiella pneumoniae subsp. pneumoniae (strain HS11286)
2 reactions and 3 genes.
The model assigns no subsystems; reactions are grouped by the KEGG pathway of their KEGG reaction, so a group may be only a fragment of its pathway. Arrows are two-way because the pipeline did not curate directions.

1. trans-2-Methyl-5-isopropylhexa-2,5-dienoyl-CoA hydro-lyase, EC 4.2.1.17
   3-Hydroxy-2,6-dimethyl-5-methylene-heptanoyl-CoA ⇌ trans-2-Methyl-5-isopropylhexa-2,5-dienoyl-CoA + H2O  (intracellular)
   Genes: KPHS_01860 or KPHS_23740 or KPHS_37920

2. cis-2-Methyl-5-isopropylhexa-2,5-dienoyl-CoA hydro-lyase, EC 4.2.1.17
   3-Hydroxy-2,6-dimethyl-5-methylene-heptanoyl-CoA ⇌ cis-2-Methyl-5-isopropylhexa-2,5-dienoyl-CoA + H2O  (intracellular)
   Genes: KPHS_01860 or KPHS_23740 or KPHS_37920